Pathway: Galactose metabolism - Mycobacterium tuberculosis variant bovis BCG Pasteur 1173P2
KEGG pathway mbb00052
Organism: Mycobacterium tuberculosis variant bovis BCG Pasteur 1173P2 (Prokaryotes > Bacteria > Actinomycetota > Mycobacterium)
Projected from a reference pathway through KEGG orthologs, so not all of it need apply to this organism.
Class: Metabolism > Carbohydrate metabolism

UDP-Gal biosynthesis, Gal => UDP-Gal (module M00554, complete in this genome):
1) alpha-D-Galactose => alpha-D-Galactose 1-phosphate. ATP + alpha-D-Galactose <=> ADP + alpha-D-Galactose 1-phosphate (R01092, EC 2.7.1.6). Catalysed by galactokinase: galK (BCG_0666).
2) alpha-D-Galactose 1-phosphate <=> UDP-alpha-D-galactose. UDP-glucose + alpha-D-Galactose 1-phosphate <=> D-Glucose 1-phosphate + UDP-alpha-D-galactose (R00955, EC 2.7.7.12). Catalysed by UDPglucose--hexose-1-phosphate uridylyltransferase: galT (BCG_0665).

UDP-Galf biosynthesis, UDP-Glc => UDP-Galf (module M01004, complete in this genome):
1) UDP-glucose <=> UDP-alpha-D-galactose (R00291, EC 5.1.3.2). Catalysed by UDP-glucose 4-epimerase: galE2 (BCG_0544), galE1 (BCG_3692c).
2) UDP-alpha-D-galactose <=> UDP-alpha-D-galactofuranose (R00505, EC 5.4.99.9). Catalysed by UDP-galactopyranose mutase: glf (BCG_3871c).

Further reactions:
  D-Tagatose 6-phosphate <=> D-Tagatose 1,6-bisphosphate. D-Tagatose 6-phosphate + ATP <=> D-Tagatose 1,6-bisphosphate + ADP (R03236, EC 2.7.1.11). Catalysed by 6-phosphofructokinase 2: pfkB (BCG_2048c); ATP-dependent phosphofructokinase / diphosphate-dependent phosphofructokinase: pfkA (BCG_3032c).
  D-Tagatose 6-phosphate <=> D-Tagatose 1,6-bisphosphate. CTP + D-Tagatose 6-phosphate <=> CDP + D-Tagatose 1,6-bisphosphate (R03237, EC 2.7.1.11). Catalysed by 6-phosphofructokinase 2: pfkB.
  D-Tagatose 6-phosphate <=> D-Tagatose 1,6-bisphosphate. UTP + D-Tagatose 6-phosphate <=> UDP + D-Tagatose 1,6-bisphosphate (R03238, EC 2.7.1.11). Catalysed by 6-phosphofructokinase 2: pfkB.
  D-Tagatose 6-phosphate <=> D-Tagatose 1,6-bisphosphate. ITP + D-Tagatose 6-phosphate <=> IDP + D-Tagatose 1,6-bisphosphate (R03239, EC 2.7.1.11). Catalysed by 6-phosphofructokinase 2: pfkB.
  alpha-D-Glucose <=> alpha-D-Glucose 6-phosphate. ATP + alpha-D-Glucose <=> ADP + alpha-D-Glucose 6-phosphate (R01786, EC 2.7.1.2). Catalysed by glucokinase: BCG_0699.
  Sucrose => D-Glucose + D-Fructose. Sucrose + H2O <=> D-Fructose + D-Glucose (R00801, EC 3.2.1.20). Catalysed by alpha-glucosidase: aglA (BCG_2491).
  D-Glucose 1-phosphate <=> UDP-glucose. UTP + D-Glucose 1-phosphate <=> Diphosphate + UDP-glucose (R00289, EC 2.7.7.9). Catalysed by UTP--glucose-1-phosphate uridylyltransferase: galU (BCG_1048).
  D-Glucose 1-phosphate <=> alpha-D-Glucose 6-phosphate (R00959, EC 5.4.2.2). Catalysed by phosphoglucomutase: pgmA (BCG_3093c).

Compounds on the reference map, across all species:
UDP-glucose; D-Glucose; UDP-alpha-D-galactose; D-Fructose 6-phosphate; Sucrose; D-Fructose; D-Glucose 1-phosphate; Glycerone phosphate; Glycerol; D-Glyceraldehyde 3-phosphate; D-Galactose; myo-Inositol; D-Mannose; Lactose; alpha-D-Glucose; alpha-D-Galactose 1-phosphate; Raffinose; D-Glyceraldehyde; alpha-D-Glucose 6-phosphate; D-Sorbitol; D-Tagatose; D-Galactonate; alpha-D-Galactose; D-Tagatose 6-phosphate; D-Galactose 6-phosphate; N-Acetyl-D-galactosamine; 2-Dehydro-3-deoxy-D-galactonate; alpha-D-Galactosyl-(1->3)-1D-myo-inositol; 2-Dehydro-3-deoxy-6-phospho-D-galactonate; Stachyose; Galactitol; D-Galactosamine; D-Galactono-1,5-lactone; D-Galactono-1,4-lactone; UDP-alpha-D-galactofuranose; D-Tagatose 1,6-bisphosphate; Lactose 6'-phosphate; Melibiitol; Epimelibiose; 3-beta-D-Galactosyl-sn-glycerol; Melibiose; D-Gal alpha 1->6D-Gal alpha 1->6D-Glucose; Galactan; Galactitol 1-phosphate; N-Acetyl-D-galactosamine 6-phosphate; D-Galactosamine 6-phosphate

Modules complete in this genome:
  UDP-Gal biosynthesis, Gal => UDP-Gal (M00554)
  UDP-Galf biosynthesis, UDP-Glc => UDP-Galf (M01004)

Related pathways:
  Glycolysis / Gluconeogenesis; Pentose phosphate pathway; Pentose and glucuronate interconversions; Fructose and mannose metabolism; Amino sugar and nucleotide sugar metabolism
